One subsystem of 2702.194 (emmamglass/Gardnerella_Pangenome), a genome-scale metabolic model of Gardnerella vaginalis: 4 reactions and 1 gene.
The model file names no subsystems; reactions are grouped by the subsystem or pathway that their identifiers have in BiGG, VMH, KEGG or MetaCyc, so a group may be only a fragment of its pathway.
Gene identifiers with a prefix, such as lmoi:VV02_08280, appear to be sequence matches in KEGG and can belong to other species.

1. 4-isopropenyl-7-methyloxepan-2-one lactonohydrolase, EC 3.1.1.83
   (4S,7R)-4-Isopropenyl-7-methyl-2-oxo-oxepanone + H2O -> (3S)-6-Hydroxy-3-isopropenyl-heptanoate + H+  (cytosol)
   Genes: lmoi:VV02_08280

2. Monoterpene Epsilon-Lactone Hydrolase, EC 3.1.1.83
   (3S,6S)-6-Isopropenyl-3-methyl-2-oxo-oxepanone -> (5S)-6-Hydroxy-5-isopropenyl-2-methylhexanoate  (cytosol)
   Genes: lmoi:VV02_08280

3. Monoterpene Epsilon-Lactone Hydrolase, EC 3.1.1.83
   (4R,7R)-4-Isopropenyl-7-methyl-2-oxo-oxepanone -> (3R)-6-Hydroxy-3-isopropenyl-heptanoate  (cytosol)
   Genes: lmoi:VV02_08280

4. Isopropenylmethyloxepan-2-One Lactonohydrolase, EC 3.1.1.83
   (3S,6R)-6-Isopropenyl-3-methyl-2-oxo-oxepanone -> (5R)-6-Hydroxy-5-isopropenyl-2-methylhexanoate  (cytosol)
   Genes: lmoi:VV02_08280

Subsystem: Limonene and pinene degradation